Cardiolipin Biosynthesis CL(10:0/a-17:0/i-18:0/18:2(9Z,11Z)) (SMP0180027, PW181719)

Organism: Homo sapiens
Category: Metabolite Pathway / Metabolic

Description
Cardiolipin (CL) is an important component of the inner mitochondrial membrane where it constitutes about 20% of the total lipid composition. It is essential for the optimal function of numerous enzymes that are involved in mitochondrial energy metabolism (Wikipedia). Cardiolipin biosynthesis occurs mainly in the mitochondria, but there also exists an alternative synthesis route for CDP-diacylglycerol that takes place in the endoplasmic reticulum. This second route may supplement this pathway. All membrane-localized enzymes are coloured dark green in the image. First, dihydroxyacetone phosphate (or glycerone phosphate) from glycolysis is used by the cytosolic enzyme glycerol-3-phosphate dehydrogenase [NAD(+)] to synthesize sn-glycerol 3-phosphate. Second, the mitochondrial outer membrane enzyme glycerol-3-phosphate acyltransferase esterifies an acyl-group to the sn-1 position of sn-glycerol 3-phosphate to form 1-acyl-sn-glycerol 3-phosphate (lysophosphatidic acid or LPA). Third, the enzyme 1-acyl-sn-glycerol-3-phosphate acyltransferase converts LPA into phosphatidic acid (PA or 1,2-diacyl-sn-glycerol 3-phosphate) by esterifying an acyl-group to the sn-2 position of the glycerol backbone. PA is then transferred to the inner mitochondrial membrane to continue cardiolipin synthesis. Fourth, magnesium-dependent phosphatidate cytidylyltransferase catalyzes the conversion of PA into CDP-diacylglycerol. Fifth, CDP-diacylglycerol--glycerol-3-phosphate 3-phosphatidyltransferase synthesizes phosphatidylglycerophosphate (PGP). Sixth, phosphatidylglycerophosphatase and protein-tyrosine phosphatase dephosphorylates PGP to form phosphatidylglycerol (PG). Last, cardiolipin synthase catalyzes the synthesis of cardiolipin by transferring a phosphatidyl group from a second CDP-diacylglycerol to PG. It requires a divalent metal cation cofactor.

Proteins
Glycerol-3-phosphate dehydrogenase [NAD(+)], cytoplasmic (GPD1, P21695); 1-Acyl-sn-glycerol-3-phosphate acyltransferase epsilon (AGPAT5, Q9NUQ2); Phosphatidate cytidylyltransferase 2 (CDS2, O95674); CDP-diacylglycerol--glycerol-3-phosphate 3-phosphatidyltransferase, mitochondrial (PGS1, Q32NB8); Phosphatidylglycerophosphatase and protein-tyrosine phosphatase 1 (PTPMT1, Q8WUK0); Cardiolipin synthase (CRLS1, Q9UJA2); Glycerol-3-phosphate acyltransferase

Genes in the diagram
GPAM

Metabolites
Anteisoheptadecanoyl-CoA; CDP-DG(i-18:0/18:2(9Z,11Z)); Coenzyme A; Cytidine monophosphate; Cytidine triphosphate; Decanoyl-CoA; Dihydroxyacetone phosphate; Glycerol 3-phosphate; Hydrogen Ion; LysoPA(10:0/0:0); NAD; NADH; PA(10:0/a-17:0); PG(16:0/16:0); Phosphate; Pyrophosphate; Water

Reactions among these elements
1. Dihydroxyacetone phosphate + NADH => Glycerol 3-phosphate + NAD; enzyme: Glycerol-3-phosphate dehydrogenase [NAD(+)], cytoplasmic (GPD1)
2. Decanoyl-CoA + Glycerol 3-phosphate => Coenzyme A + LysoPA(10:0/0:0); enzyme: Glycerol-3-phosphate acyltransferase (GPAM), glycerol-3-phosphate acyltransferase
3. LysoPA(10:0/0:0) + Anteisoheptadecanoyl-CoA => Coenzyme A + PA(10:0/a-17:0); enzyme: 1-Acyl-sn-glycerol-3-phosphate acyltransferase epsilon

References
PMID 16678169, PMID 21173190, PMID 22409430, PMID 16460752, PMID 24549054, PMID 7772607, PMID 14702039, PMID 17974005